Fatty Acid Metabolism in an organism or community that the file does not name
Subsystem of SRR9220123.asm1 (Gibbons-Lab/2021_microbiome_course_data), a genome-scale metabolic model of an organism or community that the file does not name. It holds 141 reactions and 19 genes.
The model file names no subsystems; reactions are grouped by the subsystem or pathway that their identifiers have in BiGG, VMH, KEGG or MetaCyc, so a group may be only a fragment of its pathway.

reaction | equation | compartment | EC | gene rule | PMID
3R 3 Hydroxypentanoyl CoA reductase | 3-Hydroxypentoyl-CoA + NADP+ -> 3 Oxopentanoyl CoA + H+ + NADPH | cytosol | - | k141_74_76 | -
3 Oxopentanoyl CoA thiolase | 3 Oxopentanoyl CoA + CoA -> Acetyl-CoA + Propanoyl-CoA | cytosol | - | k141_74_75 | -
Fatty acid synthase  n C80   lumped reaction | Acetyl-CoA + 8 H+ + 3 Malonyl CoA + 6 NADPH -> 3 CO2 + 4 CoA + 2 H2O + 6 NADP+ + Octanoate (n-C8:0) | cytosol | 2.3.1.85 | k141_22_100 and k141_76_20 | -
Fatty acid synthase  n C100 | 3 H+ + Malonyl CoA + 2 NADPH + Octanoate (n-C8:0) -> CO2 + CoA + Decanoate (n-C10:0) + H2O + 2 NADP+ | cytosol | 2.3.1.85 | k141_22_100 and k141_76_20 | -
Fatty acid synthase  n C120 | Decanoate (n-C10:0) + 3 H+ + Malonyl CoA + 2 NADPH -> CO2 + CoA + Dodecanoate (n-C12:0) + H2O + 2 NADP+ | cytosol | 2.3.1.85 | k141_22_100 and k141_76_20 | -
Fatty acid synthase  n C140 | Dodecanoate (n-C12:0) + 3 H+ + Malonyl CoA + 2 NADPH -> CO2 + CoA + H2O + 2 NADP+ + Tetradecanoate (n-C14:0) | cytosol | 2.3.1.85 | k141_75_50 or (k141_22_100 and k141_76_20) | -
Fatty acid oxidation (tetradecanoate) | ATP + 7 CoA + 6 FAD + 6 H2O + 6 NAD+ + Tetradecanoate (n-C14:0) -> 7 Acetyl-CoA + AMP + 6 FADH2 + 6 H+ + 6 NADH + Diphosphate | cytosol | - | k141_192_26 and k141_192_28 and k141_195_36 | -
Fatty acid synthase  n C160 | 3 H+ + Malonyl CoA + 2 NADPH + Tetradecanoate (n-C14:0) -> CO2 + CoA + H2O + Hexadecanoate (n-C16:0) + 2 NADP+ | cytosol | 2.3.1.85 | k141_22_100 and k141_76_20 | -
Fatty acid oxidation (n-C16:0) | ATP + 8 CoA + 7 FAD + 7 H2O + Hexadecanoate (n-C16:0) + 7 NAD+ -> 8 Acetyl-CoA + AMP + 7 FADH2 + 7 H+ + 7 NADH + Diphosphate | cytosol | - | k141_192_26 and k141_192_28 and k141_195_36 | -
Fatty acid synthase  n C180 | 3 H+ + Hexadecanoate (n-C16:0) + Malonyl CoA + 2 NADPH -> CO2 + CoA + H2O + 2 NADP+ + Octadecanoate (n-C18:0) | cytosol | 2.3.1.85 | k141_22_100 and k141_76_20 | -
Fatty acid oxidation (octadecanoate) | ATP + 9 CoA + 8 FAD + 8 H2O + 8 NAD+ + Octadecanoate (n-C18:0) -> 9 Acetyl-CoA + AMP + 8 FADH2 + 8 H+ + 8 NADH + Diphosphate | cytosol | - | k141_192_26 and k141_192_28 and k141_195_36 | -
Fatty acid synthase  n C181 | 4 H+ + Hexadecanoate (n-C16:0) + Malonyl CoA + 3 NADPH + O2 -> CO2 + CoA + 3 H2O + 3 NADP+ + Octadecenoate (n-C18:1) | cytosol | - | k141_22_100 and k141_76_20 | -
FAO10 | ATP + 9 CoA + 7 FAD + 8 H2O + 8 NAD+ + Octadecenoate (n-C18:1) -> 9 Acetyl-CoA + AMP + 7 FADH2 + 8 H+ + 8 NADH + Diphosphate | cytosol | - | k141_192_26 and k141_192_28 and k141_195_36 | -
Fatty acid synthase  n C161 | 4 H+ + Malonyl CoA + 3 NADPH + O2 + Tetradecanoate (n-C14:0) -> CO2 + CoA + 3 H2O + Hexadecenoate (n-C16:1) + 3 NADP+ | cytosol | - | k141_22_100 and k141_76_20 | -
FAO11 | ATP + 8 CoA + 6 FAD + 7 H2O + Hexadecenoate (n-C16:1) + 7 NAD+ -> 8 Acetyl-CoA + AMP + 6 FADH2 + 7 H+ + 7 NADH + Diphosphate | cytosol | - | k141_192_26 and k141_192_28 and k141_195_36 | -
Long-Chain-Fatty-Acid Coenzyme A Ligase | ATP + CoA + Dodecanoate (n-C12:0) -> AMP + Dodecanoyl-CoA (n-C12:0CoA) + Diphosphate | cytosol | - | k141_157_161 or k141_195_20 or k141_64_25 or k141_76_17 | -
Acyl CoA dehydrogenase  acyl CoA dehydrogenase  oleicyl CoA   C181d9 | FAD + Octadecenoyl-CoA (n-C18:1CoA) <-> FADH2 + Trans cis octadeca 2 9 dienoyl CoA | cytosol | - | k141_136_37 | -
3 hydroxyacyl CoA dehydratase  3 hydroxy  9Z  octadecenyl CoA | S 3 hydroxy 9Z octadecenyl CoA <-> H2O + Trans cis octadeca 2 9 dienoyl CoA | cytosol | - | k141_192_24 or k141_74_76 | -
3 hydroxyacyl CoA dehydratase  3 hydroxy  11Z  octadecenyl CoA | 3 hydroxy 11Z octadecenyl CoA <-> H2O + Trans cis octadeca 2 11 dienoyl CoA | cytosol | - | k141_192_24 or k141_74_76 | -
Acyl CoA dehydrogenase  vaccenyl CoA | FAD + Vaccenyl coenzyme A <-> FADH2 + Trans cis octadeca 2 11 dienoyl CoA | cytosol | - | k141_136_37 | -
3 hydroxyacyl CoA dehydratase  3 hydroxy  9Z  hexadecenyl CoA | S 3 hydroxy 9Z hexadecenyl CoA <-> H2O + (E)-hexadec-2-enoyl-CoA | cytosol | - | k141_192_24 or k141_74_76 | -
Acyl CoA dehydrogenase  cis hexadec 9 enoyl CoA | FAD + Hexadecenoyl-CoA (n-C16:1CoA) <-> FADH2 + (E)-hexadec-2-enoyl-CoA | cytosol | - | k141_136_37 | -
3 hydroxyacyl CoA dehydratase  3 hydroxy  7Z  tetradecenyl CoA | S 3 hydroxy 7Z tetradecenyl CoA <-> H2O + Trans cis tetradeca 2 7 dienoyl CoA | cytosol | - | k141_192_24 or k141_74_76 | -
Acyl CoA dehydrogenase  cis tetradec 7 enoyl CoA | FAD + Tetradecenoyl-CoA (n-C14:1CoA) <-> FADH2 + Trans cis tetradeca 2 7 dienoyl CoA | cytosol | - | k141_136_37 | -
3 hydroxyacyl CoA dehydratase  3 hydroxy  5Z  dodedecenyl CoA | S 3 hydroxy 5Z dodedecenyl CoA <-> Trans cis dodedeca 2 5 dienoyl CoA + H2O | cytosol | - | k141_192_24 or k141_74_76 | -
Acyl CoA dehydrogenase  cis dodedec 5 enoyl CoA  C121d5 | Cis dodedec 5 enoyl CoA + FAD + H+ <-> Trans cis dodedeca 2 5 dienoyl CoA + FADH2 | cytosol | - | k141_136_37 | -
3 hydroxyacyl CoA dehydratase  3 hydroxy  7Z  hexadecenyl CoA | S 3 hydroxy 7Z hexadecenyl CoA <-> H2O + Trans cis hexadeca 2 7 dienoyl CoA | cytosol | - | k141_192_24 or k141_74_76 | -
Acyl CoA dehydrogenase  cis hexadec 7 enoyl CoA | FAD + Cis hexadec 7 enoyl CoA <-> FADH2 + Trans cis hexadeca 2 7 dienoyl CoA | cytosol | - | k141_136_37 | -
3 hydroxyacyl CoA dehydratase  3 hydroxy  5Z  tetradecenyl CoA | 3-hydroxy-(5Z)-dodecenoyl-CoA <-> H2O + Trans cis tetradeca 2 5 dienoyl CoA | cytosol | - | k141_192_24 or k141_74_76 | -
Acyl CoA dehydrogenase  cis tetradec 5 enoyl CoA | FAD + Cis tetradec 5 enoyl CoATetradecenoyl CoA n C141d5CoA <-> FADH2 + Trans cis tetradeca 2 5 dienoyl CoA | cytosol | - | k141_136_37 | -
3 hydroxyacyl CoA dehydratase  3 hydroxy  6Z  octadecenyl CoA | S 3 hydroxy 6Z octadecenyl CoA <-> H2O + Trans cis octadeca 2 6 dienoyl CoA | cytosol | - | k141_192_24 or k141_74_76 | -
Acyl CoA dehydrogenase  petroselenyl CoA | FAD + Petroselenic coenzyme A + 2 H+ <-> FADH2 + Trans cis octadeca 2 6 dienoyl CoA | cytosol | - | k141_136_37 | -
3 hydroxyacyl CoA dehydratase  3 hydroxy  4Z  hexadecenyl CoA | S 3 hydroxy 4Z hexadecenyl CoA <-> H2O + Trans cis hexadeca 2 4 dienoyl CoA | cytosol | - | k141_192_24 or k141_74_76 | -
Acyl CoA dehydrogenase  cis hexadec 4 enoyl CoA | FAD + Cis hexadec 4 enoyl CoA + H+ <-> FADH2 + Trans cis hexadeca 2 4 dienoyl CoA | cytosol | - | k141_136_37 | -
3 hydroxyacyl CoA dehydratase  3 hydroxy  9Z 12Z  octadec dienyl CoA | S 3 hydroxy 9Z 12Z octadecedienyl CoA <-> H2O + Trans cis cis octadeca 2 9 12 trienoyl CoA | cytosol | - | k141_192_24 or k141_74_76 | -
Acyl CoA dehydrogenase  linoleic coenzyme A | FAD + Linoleic coenzyme A <-> FADH2 + Trans cis cis octadeca 2 9 12 trienoyl CoA + 2 H+ | cytosol | - | k141_136_37 | -
3 hydroxyacyl CoA dehydratase  3 hydroxy  7Z 10Z  hexadec dienyl CoA | 3-hydroxy-(7Z,10Z)-hexadecadienoyl-CoA <-> H2O + Trans cis cis hexadeca 2 7 10 trienoyl CoA | cytosol | - | k141_192_24 or k141_74_76 | -
Acyl CoA dehydrogenase  cis cis hexadec 7 10 dienoyl CoA | FAD + Cis cis hexadec 7 10 dienoyl CoA <-> FADH2 + Trans cis cis hexadeca 2 7 10 trienoyl CoA | cytosol | - | k141_136_37 | -
3 hydroxyacyl CoA dehydratase  3 hydroxy  5Z 8Z  tetradec dienyl CoA | S 3 hydroxy 5Z 8Z tetradecedienyl CoA <-> H2O + Trans cis cis tetradec 2 5 8 trienoyl CoA | cytosol | - | k141_192_24 or k141_74_76 | -
Acyl CoA dehydrogenase  cis cis tetradec 5 8 dienoyl CoA | FAD + Cis cis tetradec 5 8 dienoyl CoA <-> FADH2 + Trans cis cis tetradec 2 5 8 trienoyl CoA | cytosol | - | k141_136_37 | -
3 hydroxyacyl CoA dehydratase  3 hydroxy  6Z  dodedecenyl CoA | S 3 hydroxy 6Z dodedecenyl CoA <-> Trans cis dodedec 2 6 dienoyl CoA + H2O | cytosol | - | k141_192_24 or k141_74_76 | -
3 hydroxyacyl CoA dehydratase  3 hydroxy  4Z  decenyl CoA | 3 Hydroxy 4Z decenoyl CoA <-> 2 trans 4 cis decadienoyl CoA + H2O | cytosol | - | k141_192_24 or k141_74_76 | -
2 4 dienoyl CoA reductase | 2 trans 4 cis decadienoyl CoA + H+ + NADPH -> Trans-Dec-2-enoyl-CoA + NADP+ | cytosol | - | k141_110_14 | -
Acyl CoA dehydrogenase  4 cis decenoyl CoA | 4 cis decenoyl CoA + FAD + 2 H+ <-> 2 trans 4 cis decadienoyl CoA + FADH2 | cytosol | - | k141_136_37 | -
Fatty acid  CoA ligase  tetradecenoate | ATP + CoA + Tetradecenoate (n-C14:1) -> AMP + Diphosphate + Tetradecenoyl-CoA (n-C14:1CoA) | cytosol | 6.2.1.3 | k141_157_161 or k141_195_20 or k141_64_25 or k141_76_17 | -
Fatty acid CoA ligase  octadecenoate transport via vectoral Co A coupling | ATP [cytosol] + CoA [cytosol] + H+ [periplasm] + Vaccenic acid [periplasm] -> AMP [cytosol] + H+ [cytosol] + Diphosphate [cytosol] + Vaccenyl coenzyme A [cytosol] | several | - | k141_157_161 or k141_182_96 | -
Palmitoyl Coenzyme A Hydrolase | H2O + Vaccenyl coenzyme A -> CoA + H+ + Vaccenic acid | cytosol | - | k141_59_45 | -
Fatty acid CoA ligase  petroselenic acid transport via vectoral Co A coupling | ATP [cytosol] + CoA [cytosol] + H+ [periplasm] + Petroselaidic acid [periplasm] -> AMP [cytosol] + H+ [cytosol] + Diphosphate [cytosol] + Petroselenic coenzyme A [cytosol] | several | - | k141_157_161 or k141_182_96 | -
Fatty acid CoA ligase  linoleic acid transport via vectoral Co A coupling | ATP [cytosol] + CoA [cytosol] + H+ [periplasm] + Linoleic acid (all cis C18:2) n-6 [periplasm] -> AMP [cytosol] + H+ [cytosol] + Linoleic coenzyme A [cytosol] + Diphosphate [cytosol] | several | - | k141_157_161 or k141_182_96 | -
Linoleoyl-CoA hydrolase (18:2(9Z,12Z)) | H2O + Linoleic coenzyme A -> CoA + H+ + Linoleic acid (all cis C18:2) n-6 | cytosol | 3.1.2.2 | k141_59_45 | -
Fatty acid  CoA ligase  hexanoate | ATP + CoA + Hexanoate (n-C6:0) -> AMP + Hexanoyl-CoA (n-C6:0CoA) + Diphosphate | cytosol | - | k141_157_161 | -
Fatty acid  CoA ligase  heptanoate transport via vectoral Co A coupling | ATP [cytosol] + CoA [cytosol] + H+ [periplasm] + Heptanoate [periplasm] -> AMP [cytosol] + H+ [cytosol] + Heptanoyl-COA [cytosol] + Diphosphate [cytosol] | several | - | k141_157_161 or k141_182_96 | -
Acyl CoA dehydrogenase  heptanoyl CoA | FAD + Heptanoyl-COA + 2 H+ <-> FADH2 + Hep 2 enoyl CoA | cytosol | - | k141_136_37 | -
3 hydroxyacyl CoA dehydratase  3 hydroxyheptanoyl CoA | H2O + Hep 2 enoyl CoA <-> 3 Hydroxyheptanoyl CoA | cytosol | - | k141_192_24 or k141_74_76 | -
3 hydroxyacyl CoA dehydrogenase   3 oxoheptaryl CoA | 3 Hydroxyheptanoyl CoA + NAD+ -> 3 oxoheptanoyl CoA + H+ + NADH | cytosol | - | k141_71_39 or k141_74_76 | -
Acetyl CoA C acyltransferase  3 oxoheptaryl CoA | 3 oxoheptanoyl CoA + CoA -> Acetyl-CoA + Pentanoyl-CoA | cytosol | - | k141_109_125 or k141_74_75 | -
Fatty acid CoA thioesterase  pentanoate | H2O + Pentanoyl-CoA -> CoA + H+ + Pentanoate | cytosol | - | k141_59_45 | -
Fatty acid  CoA ligase  pentanoate | ATP + CoA + Pentanoate -> AMP + Diphosphate + Pentanoyl-CoA | cytosol | - | k141_157_161 | -
Fatty acid CoA thioesterase  heptanoate | H2O + Heptanoyl-COA -> CoA + H+ + Heptanoate | cytosol | - | k141_59_45 | -
Acyl-CoA synthetase (7:0) | ATP + CoA + Heptanoate -> AMP + Heptanoyl-COA + Diphosphate | cytosol | - | k141_157_161 | -
Fatty acid  CoA ligase  nonanoic acid transport via vectoral Co A coupling | ATP [cytosol] + CoA [cytosol] + H+ [periplasm] + Nonanoate [periplasm] -> AMP [cytosol] + H+ [cytosol] + Nonanoyl CoA [cytosol] + Diphosphate [cytosol] | several | - | k141_157_161 or k141_182_96 | -
Acyl CoA dehydrogenase  nonanoyl CoA | FAD + Nonanoyl CoA <-> FADH2 + Nona 2 enoyl CoA + 2 H+ | cytosol | - | k141_136_37 | -
3 hydroxyacyl CoA dehydratase  3 hydroxynonanoyl CoA | H2O + Nona 2 enoyl CoA <-> 3 Hydroxynonanoyl CoA | cytosol | - | k141_192_24 or k141_74_76 | -
3 hydroxyacyl CoA dehydrogenase  3 oxononaryl CoA | 3 Hydroxynonanoyl CoA + NAD+ -> 3 Oxononanoyl CoA + H+ + NADH | cytosol | - | k141_71_39 or k141_74_76 | -
Acetyl CoA C acyltransferase  3 oxononaryl CoA | 3 Oxononanoyl CoA + CoA -> Acetyl-CoA + Heptanoyl-COA | cytosol | - | k141_109_125 or k141_74_75 | -
Fatty acid CoA thioesterase  nonanoate | H2O + Nonanoyl CoA -> CoA + H+ + Nonanoate | cytosol | - | k141_59_45 | -
Fatty acid  CoA ligase  nonanoic acid | ATP + CoA + Nonanoate -> AMP + Nonanoyl CoA + Diphosphate | cytosol | - | k141_157_161 | -
Fatty acid  CoA ligase  Phenyl decanoate transport via vectoral Co A coupling | ATP [cytosol] + CoA [cytosol] + H+ [periplasm] + 10 Phenyldecanoic acid [periplasm] -> AMP [cytosol] + H+ [cytosol] + Phenyl Decanoyl CoA Phe C100CoA [cytosol] + Diphosphate [cytosol] | several | - | k141_157_161 or k141_182_96 | -
Acyl CoA dehydrogenase  Phenyldecanoyl CoA | FAD + Phenyl Decanoyl CoA Phe C100CoA + 2 H+ <-> FADH2 + Phenyl deca 2 enoyl CoA | cytosol | - | k141_136_37 | -
3 hydroxyacyl CoA dehydratase  3 hydroxyphenyldecanoyl CoA | H2O + Phenyl deca 2 enoyl CoA <-> 3 Hydroxyphenyldecanoyl CoA | cytosol | - | k141_192_24 or k141_74_76 | -
3 hydroxyacyl CoA dehydrogenase  3 oxophenydecanoyl CoA | 3 Hydroxyphenyldecanoyl CoA + NAD+ -> 3 Oxophenyldecanoyl CoA + H+ + NADH | cytosol | - | k141_74_76 | -
Acetyl CoA C acyltransferase  3 oxophenyldecanoyl CoA | 3 Oxophenyldecanoyl CoA + CoA -> Acetyl-CoA + Phenyl Octanoyl CoA Phe C80CoA | cytosol | - | k141_74_75 | -
Acyl CoA dehydrogenase  Phenyloctanoyl CoA | FAD + Phenyl Octanoyl CoA Phe C80CoA + 2 H+ <-> FADH2 + Phenyl octa 2 enoyl CoA | cytosol | - | k141_136_37 | -
3 hydroxyacyl CoA dehydratase  3 hydroxyphenyloctanoyl CoA | H2O + Phenyl octa 2 enoyl CoA <-> 3 Hydroxyphenyloctanoyl CoA | cytosol | - | k141_192_24 or k141_74_76 | -
3 hydroxyacyl CoA dehydrogenase  3 oxophenyoctanoyl CoA | 3 Hydroxyphenyloctanoyl CoA + NAD+ -> 3 Oxophenyloctanoyl CoA + H+ + NADH | cytosol | - | k141_74_76 | -
Acetyl CoA C acyltransferase  3 oxophenyloctanoyl CoA | 3 Oxophenyloctanoyl CoA + CoA -> Acetyl-CoA + Phenyl Hexanoyl CoA Phe C160CoA | cytosol | - | k141_74_75 | -
Acyl CoA dehydrogenase  Phenylhexanoyl CoA | FAD + Phenyl Hexanoyl CoA Phe C160CoA + 2 H+ <-> FADH2 + Phenyl hexa 2 enoyl CoA | cytosol | - | k141_136_37 | -
3 hydroxyacyl CoA dehydratase  3 hydroxyphenylhexanoyl CoA | H2O + Phenyl hexa 2 enoyl CoA <-> 3 Hydroxyphenylhexanoyl CoA | cytosol | - | k141_192_24 or k141_74_76 | -
3 hydroxyacyl CoA dehydrogenase  3 oxophenyhexanoyl CoA | 3 Hydroxyphenylhexanoyl CoA + NAD+ -> 3 Oxophenylhexanoyl CoA + H+ + NADH | cytosol | - | k141_74_76 | -
Acetyl CoA C acyltransferase  3 oxophenylhexanoyl CoA | 3 Oxophenylhexanoyl CoA + CoA -> Acetyl-CoA + 4 Phenyl butyryl CoA Phe C4CoA | cytosol | - | k141_74_75 | -
Acyl CoA dehydrogenase  Phenylbutyryl CoA | FAD + 4 Phenyl butyryl CoA Phe C4CoA + 2 H+ <-> FADH2 + 4 Phenyl but 2 enoyl CoA | cytosol | - | k141_136_37 | -
3 hydroxyacyl CoA dehydratase  3 hydroxyphenylbutyryl CoA | H2O + 4 Phenyl but 2 enoyl CoA <-> 3 Hydroxyphenylbutanoyl CoA | cytosol | - | k141_192_24 or k141_74_76 | -
3 hydroxyacyl CoA dehydrogenase  3 oxophenybutyryl CoA | 3 Hydroxyphenylbutanoyl CoA + NAD+ -> 3 Oxophenylbutanoyl CoA + H+ + NADH | cytosol | - | k141_74_76 | -
Acetyl CoA C acyltransferase  3 oxophenylbutyryl CoA | 3 Oxophenylbutanoyl CoA + CoA -> Acetyl-CoA + Phenylacetyl-CoA | cytosol | - | k141_74_75 | -
Fatty acid  CoA ligase  Phenyl pentanoate transport via vectoral Co A coupling | ATP [cytosol] + CoA [cytosol] + H+ [periplasm] + 5 phenylvaleric acid [periplasm] -> AMP [cytosol] + H+ [cytosol] + Diphosphate [cytosol] + Phenyl Pentanoyl CoA Phe C50CoA [cytosol] | several | - | k141_157_161 or k141_182_96 | -
Acyl CoA dehydrogenase  Phenylpentanoyl CoA | FAD + Phenyl Pentanoyl CoA Phe C50CoA + 2 H+ <-> FADH2 + Phenyl pent 2 enoyl CoA | cytosol | - | k141_136_37 | -
3 hydroxyacyl CoA dehydratase  3 hydroxyphenylpentanoyl CoA | H2O + Phenyl pent 2 enoyl CoA <-> 3 Hydroxyphenylpentanoyl CoA | cytosol | - | k141_192_24 or k141_74_76 | -
3 hydroxyacyl CoA dehydrogenase  3 oxophenypentanoyl CoA | 3 Hydroxyphenylpentanoyl CoA + NAD+ -> 3 Oxophenylpentanoyl CoA + H+ + NADH | cytosol | - | k141_74_76 | -
Acetyl CoA C acyltransferase  3 oxophenylpentaoyl CoA | 3 Oxophenylpentanoyl CoA + CoA -> Acetyl-CoA + 3 Phenyl propionyl CoA Phe C30 CoA | cytosol | - | k141_74_75 | -
Acyl CoA dehydrogenase  Phenylpropionyl CoA | FAD + 3 Phenyl propionyl CoA Phe C30 CoA + 2 H+ <-> Cinnamoyl CoA + FADH2 | cytosol | - | k141_136_37 | -
Cinnamoyl CoA Hydrolase | Cinnamoyl CoA + H2O -> Trans-Cinnamate + CoA + H+ | cytosol | - | - | -
Fatty acid  CoA ligase  Phenyl hexanoate transport via vectoral Co A coupling | ATP [cytosol] + CoA [cytosol] + H+ [periplasm] + 6 Phenylhexanoic acid [periplasm] -> AMP [cytosol] + H+ [cytosol] + Phenyl Hexanoyl CoA Phe C160CoA [cytosol] + Diphosphate [cytosol] | several | - | k141_157_161 or k141_182_96 | -
Fatty acid  CoA ligase  Phenyl heptanoate transport via vectoral Co A coupling | ATP [cytosol] + CoA [cytosol] + H+ [periplasm] + 7 Phenylheptanoic acid [periplasm] -> AMP [cytosol] + H+ [cytosol] + Phenyl Heptanoyl CoA Phe C70CoA [cytosol] + Diphosphate [cytosol] | several | - | k141_157_161 or k141_182_96 | -
Acyl CoA dehydrogenase  Phenylheptanoyl CoA | FAD + Phenyl Heptanoyl CoA Phe C70CoA + 2 H+ <-> FADH2 + Phenyl hepta 2 enoyl CoA | cytosol | - | k141_136_37 | -
3 hydroxyacyl CoA dehydratase  3 hydroxyphenylheptanoyl CoA | H2O + Phenyl hepta 2 enoyl CoA <-> 3 Hydroxyphenylheptanoyl CoA | cytosol | - | k141_192_24 or k141_74_76 | -
3 hydroxyacyl CoA dehydrogenase  3 oxophenyheptanoyl CoA | 3 Hydroxyphenylheptanoyl CoA + NAD+ -> 3 Oxophenylheptanoyl CoA + H+ + NADH | cytosol | - | k141_74_76 | -
Acetyl CoA C acyltransferase  3 oxophenylheptanoyl CoA | 3 Oxophenylheptanoyl CoA + CoA -> Acetyl-CoA + Phenyl Pentanoyl CoA Phe C50CoA | cytosol | - | k141_74_75 | -
Fatty acid  CoA ligase  Phenyl octanoate transport via vectoral Co A coupling | ATP [cytosol] + CoA [cytosol] + H+ [periplasm] + 8 Phenyloctanoic acid [periplasm] -> AMP [cytosol] + H+ [cytosol] + Phenyl Octanoyl CoA Phe C80CoA [cytosol] + Diphosphate [cytosol] | several | - | k141_157_161 or k141_182_96 | -
Fatty acid  CoA ligase  Phenyl nonanoate transport via vectoral Co A coupling | ATP [cytosol] + CoA [cytosol] + H+ [periplasm] + 9 Phenylnonanoic acid [periplasm] -> AMP [cytosol] + H+ [cytosol] + Phenyl nonanoyl CoA Phe C90CoA [cytosol] + Diphosphate [cytosol] | several | - | k141_157_161 or k141_182_96 | -
Acyl CoA dehydrogenase  Phenylnonanoyl CoA | FAD + Phenyl nonanoyl CoA Phe C90CoA + 2 H+ <-> FADH2 + Phenyl nona 2 enoyl CoA | cytosol | - | k141_136_37 | -
3 hydroxyacyl CoA dehydratase  3 hydroxyphenylnonanoyl CoA | H2O + Phenyl nona 2 enoyl CoA <-> 3 Hydroxyphenylnonanoyl CoA | cytosol | - | k141_192_24 or k141_74_76 | -
3 hydroxyacyl CoA dehydrogenase  3 oxophenynonanoyl CoA | 3 Hydroxyphenylnonanoyl CoA + NAD+ -> 3 Oxophenylnonanoyl CoA + H+ + NADH | cytosol | - | k141_74_76 | -
Acetyl CoA C acyltransferase  3 oxophenylnonanoyl CoA | 3 Oxophenylnonanoyl CoA + CoA -> Acetyl-CoA + Phenyl Heptanoyl CoA Phe C70CoA | cytosol | - | k141_74_75 | -
Fatty acid  CoA ligase  6 acetylthiohexanoate transport via vectoral Co A coupling | 6 acetylthiohexanoic acid [periplasm] + ATP [cytosol] + CoA [cytosol] + H+ [periplasm] -> 6 Acetylthiohexanoyl CoA [cytosol] + AMP [cytosol] + H+ [cytosol] + Diphosphate [cytosol] | several | - | k141_157_161 or k141_182_96 | -
Acyl CoA dehydrogenase  6 acetylthiohexanoyl CoA | 6 Acetylthiohexanoyl CoA + FAD + 2 H+ <-> 6 acetylthiohex 2 enoyl CoA + FADH2 | cytosol | - | k141_136_37 | -
3 hydroxyacyl CoA dehydratase  3 hydroxy 6 acetylthiohexanoyl CoA | 6 acetylthiohex 2 enoyl CoA + H2O <-> 3 Hydroxy 6 acetylthiohexanoyl CoA | cytosol | - | k141_192_24 or k141_74_76 | -
3 hydroxyacyl CoA dehydrogenase  3 oxo 6acetylthiohexanoyl CoA | 3 Hydroxy 6 acetylthiohexanoyl CoA + NAD+ -> 3 Oxo 6 acetylthiohexanoyl CoA + H+ + NADH | cytosol | - | k141_71_39 or k141_74_76 | -
Acetyl CoA C acyltransferase  3 oxo 6 acetylthiohexanoyl CoA | 3 Oxo 6 acetylthiohexanoyl CoA + CoA -> 4 Acetylthiobutanoyl CoA + Acetyl-CoA | cytosol | - | k141_109_125 or k141_74_75 | -
Acyl CoA dehydrogenase  4 acetylthiobutanoyl CoA | 4 Acetylthiobutanoyl CoA + FAD + 2 H+ <-> 4 acetylthiobut 2 enoyl CoA + FADH2 | cytosol | - | k141_136_37 | -
3 hydroxyacyl CoA dehydratase  3 hydroxy 4 acetylthiobutanoyl CoA | 4 acetylthiobut 2 enoyl CoA + H2O <-> 3 Hydroxy 4 acetylthiobutanyl CoA | cytosol | - | k141_192_24 or k141_74_76 | -
3 hydroxyacyl CoA dehydrogenase  3 oxo  11Z  octadecenyl CoA | 3 hydroxy 11Z octadecenyl CoA + NAD+ -> 3 oxo 11Z octadecenyl CoA + H+ + NADH | cytosol | - | k141_71_39 or k141_74_76 | -
Acetyl CoA C acyltransferase  cis hexadec 9 enoyl CoA | 3 oxo 11Z octadecenyl CoA + CoA -> Acetyl-CoA + Hexadecenoyl-CoA (n-C16:1CoA) | cytosol | - | k141_109_125 or k141_74_75 | -
3 hydroxyacyl CoA dehydrogenase  3 oxo  9Z  hexadecenyl CoA | S 3 hydroxy 9Z hexadecenyl CoA + NAD+ -> 3 oxo 9Z hexadecenyl CoA + H+ + NADH | cytosol | - | k141_71_39 or k141_74_76 | -
Acetyl CoA C acyltransferase  cis tetradec 7 enoyl CoA | 3 oxo 9Z hexadecenyl CoA + CoA -> Acetyl-CoA + Tetradecenoyl-CoA (n-C14:1CoA) | cytosol | - | k141_109_125 or k141_74_75 | -
3 hydroxyacyl CoA dehydrogenase  3 oxo  7Z  tetradecenyl CoA | S 3 hydroxy 7Z tetradecenyl CoA + NAD+ -> 3 oxo 7Z tetradecenyl CoA + H+ + NADH | cytosol | - | k141_71_39 or k141_74_76 | -
Acetyl CoA C acyltransferase  cis dodedec 5 enoyl CoA  C121d5 | 3 oxo 7Z tetradecenyl CoA + CoA -> Acetyl-CoA + Cis dodedec 5 enoyl CoA | cytosol | - | k141_109_125 or k141_74_75 | -
3 hydroxyacyl CoA dehydrogenase  3 oxo  5Z  dodedecenyl CoA | S 3 hydroxy 5Z dodedecenyl CoA + NAD+ -> 3 oxo 5Z dodedecenyl CoA + H+ + NADH | cytosol | - | k141_71_39 or k141_74_76 | -
Acetyl CoA C acyltransferase  cis dec 3 enoyl CoA  C101d3 | 3 oxo 5Z dodedecenyl CoA + CoA -> Acetyl-CoA + 1-decanoyl-CoA | cytosol | - | k141_109_125 or k141_74_75 | -
Decenyl coa cis trans isomerization  cis dec 3 enoyl CoA | 1-decanoyl-CoA -> Trans-Dec-2-enoyl-CoA + H+ | cytosol | - | k141_74_76 | -
3 hydroxyacyl CoA dehydrogenase  3 oxo  9Z  octadecenyl CoA | S 3 hydroxy 9Z octadecenyl CoA + NAD+ -> 3 oxo 9Z octadecenyl CoA + H+ + NADH | cytosol | - | k141_71_39 or k141_74_76 | -
Acetyl CoA C acyltransferase  cis hexadec 7 enoyl CoA | 3 oxo 9Z octadecenyl CoA + CoA -> Acetyl-CoA + Cis hexadec 7 enoyl CoA | cytosol | - | k141_109_125 or k141_74_75 | -
3 hydroxyacyl CoA dehydrogenase  3 oxo  7Z  hexadecenyl CoA | S 3 hydroxy 7Z hexadecenyl CoA + NAD+ -> 3 oxo 7Z hexadecenyl CoA + H+ + NADH | cytosol | - | k141_71_39 or k141_74_76 | -
Acetyl CoA C acyltransferase  cis tetradec 5 enoyl CoA | 3 oxo 7Z hexadecenyl CoA + CoA -> Acetyl-CoA + Cis tetradec 5 enoyl CoATetradecenoyl CoA n C141d5CoA | cytosol | - | k141_109_125 or k141_74_75 | -
3 hydroxyacyl CoA dehydrogenase  3 oxo  5Z  tetradecenyl CoA | 3-hydroxy-(5Z)-dodecenoyl-CoA + NAD+ -> 3 oxo 5Z tetradecenyl CoA + H+ + NADH | cytosol | - | k141_71_39 or k141_74_76 | -
Acetyl CoA C acyltransferase  cis dodedec 3 enoyl CoA  C121d3 | 3 oxo 5Z tetradecenyl CoA + CoA -> Acetyl-CoA + Cis dodedec 3 enoyl CoAdodedecenoyl CoA n C121d3CoA | cytosol | - | k141_109_125 or k141_74_75 | -
Dodecenyl coa cis trans isomerization  cis dodec 3 enoyl CoA | Cis dodedec 3 enoyl CoAdodedecenoyl CoA n C121d3CoA -> Trans-Dodec-2-enoyl-CoA | cytosol | - | k141_74_76 | -
3 hydroxyacyl CoA dehydrogenase  3 oxo  6Z  octadecenyl CoA | S 3 hydroxy 6Z octadecenyl CoA + NAD+ -> 3 oxo 6Z octadecenyl CoA + H+ + NADH | cytosol | - | k141_71_39 or k141_74_76 | -
Acetyl CoA C acyltransferase  cis hexadec 4 enoyl CoA | 3 oxo 6Z octadecenyl CoA + CoA -> Acetyl-CoA + Cis hexadec 4 enoyl CoA | cytosol | - | k141_109_125 or k141_74_75 | -
3 hydroxyacyl CoA dehydrogenase  3 oxo  4Z  hexadecenyl CoA | S 3 hydroxy 4Z hexadecenyl CoA + NAD+ -> 3 oxo 4Z hexadecenyl CoA + H+ + NADH | cytosol | - | k141_71_39 or k141_74_76 | -
Acetyl CoA C acyltransferase  cis tetradec 2 enoyl CoA | 3 oxo 4Z hexadecenyl CoA + CoA -> Acetyl-CoA + Cis tetradec 2 enoyl CoATetradecenoyl CoA n C141 2Z CoA | cytosol | - | k141_109_125 or k141_74_75 | -
Cis trans enoyl CoA isomerase  cis tetradec 2 enoyl CoA | Cis tetradec 2 enoyl CoATetradecenoyl CoA n C141 2Z CoA <-> Trans-Tetradec-2-enoyl-CoA | cytosol | - | - | -
3 hydroxyacyl CoA dehydrogenase  3 oxo  9Z 12Z  octadec dienyl CoA | S 3 hydroxy 9Z 12Z octadecedienyl CoA + NAD+ -> 3 oxo 9Z 12Z octadec dienyl CoA + H+ + NADH | cytosol | - | k141_71_39 or k141_74_76 | -
Acetyl CoA C acyltransferase  cis cis hexadec 7 10 dienoyl CoA | 3 oxo 9Z 12Z octadec dienyl CoA + CoA -> Acetyl-CoA + Cis cis hexadec 7 10 dienoyl CoA | cytosol | - | k141_109_125 or k141_74_75 | -
3 hydroxyacyl CoA dehydrogenase  3 oxo  7Z 10Z  hexadec dienyl CoA | 3-hydroxy-(7Z,10Z)-hexadecadienoyl-CoA + NAD+ -> 3-oxo-(7Z,10Z)-hexadecadienoyl-CoA + H+ + NADH | cytosol | - | k141_71_39 or k141_74_76 | -
Acetyl CoA C acyltransferase  cis cis tetradec 5 8 dienoyl CoA | 3-oxo-(7Z,10Z)-hexadecadienoyl-CoA + CoA -> Acetyl-CoA + Cis cis tetradec 5 8 dienoyl CoA | cytosol | - | k141_109_125 or k141_74_75 | -
3 hydroxyacyl CoA dehydrogenase  3 oxo  5Z 8Z  tetradec dienyl CoA | S 3 hydroxy 5Z 8Z tetradecedienyl CoA + NAD+ -> 3 oxo 5Z 8Z tetradec dienyl CoA + H+ + NADH | cytosol | - | k141_71_39 or k141_74_76 | -
Acetyl CoA C acyltransferase  cis cis dodedec 3 6 dienoyl CoA | 3 oxo 5Z 8Z tetradec dienyl CoA + CoA -> Acetyl-CoA + Cis cis dodedec 3 6 dienoyl CoA | cytosol | - | k141_109_125 or k141_74_75 | -
Cis trans isomerization  cis trans isomerization  3Z 6Z dodec dienoyl CoA | Cis cis dodedec 3 6 dienoyl CoA -> Trans cis dodedec 2 6 dienoyl CoA | cytosol | - | k141_74_76 | -
3 hydroxyacyl CoA dehydrogenase  3 oxo  6Z  dodedecenyl CoA | S 3 hydroxy 6Z dodedecenyl CoA + NAD+ -> 3 oxo 6Z dodedecenyl CoA + H+ + NADH | cytosol | - | k141_71_39 or k141_74_76 | -
Acetyl CoA C acyltransferase  4 cis decenoyl CoA | 3 oxo 6Z dodedecenyl CoA + CoA -> Acetyl-CoA + 4 cis decenoyl CoA | cytosol | - | k141_109_125 or k141_74_75 | -
3 hydroxyacyl CoA dehydrogenase  3 oxo  4Z  decenyl CoA | 3 Hydroxy 4Z decenoyl CoA + NAD+ -> 3 oxo 4Z decenoyl CoA + H+ + NADH | cytosol | - | k141_71_39 or k141_74_76 | -